One subsystem of GCA_000011065.1 (dienerlab/2026_strain_course), a genome-scale metabolic model of an organism or community that the file does not name: 4 reactions and 2 genes.

reaction | equation | compartment | EC | gene rule | PMID
Cytidine aminohydrolase | H+ + H2O + Cytidine -> NH3 + Uridine | cytosol | 3.5.4.5 | - | -
Deoxycytidine aminohydrolase | H+ + H2O + Deoxycytidine -> NH3 + Deoxyuridine | cytosol | 3.5.4.5 | - | -
deoxyuridine:orthophosphate 2-deoxy-D-ribosyltransferase | Phosphate + Deoxyuridine <-> Uracil + deoxyribose-1-phosphate | cytosol | 2.4.2.1 | AE015928_1_1929 or AE015928_1_4502 | -
5'-deoxy-5-fluorocytidine aminohydrolase | H+ + H2O + 5'-Deoxy-5-fluorocytidine -> NH3 + Doxifluridine | cytosol | 3.5.4.5 | - | -

Genes: AE015928_1_1929, AE015928_1_4502

Subsystem: pyrimidine ribonucleosides degradation